A KEGG organism pathway
Organism: Bacillus velezensis UCMB5113 (Prokaryotes > Bacteria > Bacilli > Bacillus)
Derived from the reference map by orthology, which does not show that the pathway is active here.

Genes
* lytD (BASU_3208): Beta-N-acetylglucosaminidase [K23989; EC 3.2.1.96]
* BASU_1886: Glucan endo-1,6-beta-glucosidase [K01201; EC 3.2.1.45]

The pathway described above: Other glycan degradation - Bacillus velezensis UCMB5113
KEGG pathway bamn00511
Class: Metabolism > Glycan biosynthesis and metabolism
